. (ModelSEED/MicrobiomeNotebooks): Terpenoid backbone biosynthesis
Organism: Akkermansia muciniphila
12 reactions and 7 genes.
The model file names no subsystems; reactions are grouped by the subsystem or pathway that their identifiers have in BiGG, VMH, KEGG or MetaCyc, so a group may be only a fragment of its pathway.

reaction | equation | compartment | EC | gene rule | PMID
dimethyallyl diphosphate:NADP+ oxidoreductase | NADPH + H+ + 1-Hydroxy-2-methyl-2-butenyl 4-diphosphate -> H2O + NADP + DMAPP | cytosol | 1.17.1.2 | IKGMED_08460 | -
Dimethylallyl-diphosphate:isopentenyl-diphosphate | Isopentenyldiphosphate + DMAPP -> PPi + H+ + Geranyldiphosphate | cytosol | 2.5.1.1 | - | -
Geranyl-diphosphate:isopentenyl-diphosphate geranyltrans-transferase | Isopentenyldiphosphate + Geranyldiphosphate -> PPi + H+ + Farnesyldiphosphate | cytosol | 2.5.1.10 | IKGMED_06525 | -
(2E,6E)-farnesyl-diphosphate:isopentenyl-diphosphate farnesyltranstransferase (adding 4 isopentenyl units) | 4 Isopentenyldiphosphate + Farnesyldiphosphate -> 4 PPi + 4 H+ + all-trans-Heptaprenyl diphosphate | cytosol | 2.5.1.30 | IKGMED_08215 | -
trans,trans-Farnesyl-diphosphate:isopentenyl-diphosphate farnesyltranstransferase | Isopentenyldiphosphate + Farnesyldiphosphate -> PPi + H+ + Geranylgeranyl diphosphate | cytosol | 2.5.1.29 | - | -
1-Deoxy-D-xylulose-5-phosphate isomeroreductase | NADP + 2-C-methyl-D-erythritol4-phosphate <-> NADPH + H+ + 1-deoxy-D-xylulose5-phosphate | cytosol | 1.1.1.267 | IKGMED_08970 | -
1-hydroxy-2-methyl-2-(E)-butenyl 4-diphosphate reductase (dmpp) | NADH + H+ + 1-Hydroxy-2-methyl-2-butenyl 4-diphosphate -> H2O + NAD + DMAPP | cytosol | 1.17.1.2 | IKGMED_08460 or IKGMED_08460 | -
isopentenyl-diphosphate:NAD+ oxidoreductase | NADH + H+ + 1-Hydroxy-2-methyl-2-butenyl 4-diphosphate -> H2O + NAD + Isopentenyldiphosphate | cytosol | 1.17.1.2 | IKGMED_08460 | -
CTP: 2-C-Methyl-D-erythritol 4-phosphate cytidylyltransferase | CTP + 2-C-methyl-D-erythritol4-phosphate -> PPi + 4--cytidine5-diphospho-2-C-methyl-D-erythritol | cytosol | 2.7.7.60 | IKGMED_00365 | -
ATP:4-(Cytidine 5'-diphospho)-2-C-methyl-D-erythritol 2-phosphotransferase | ATP + 4--cytidine5-diphospho-2-C-methyl-D-erythritol -> ADP + H+ + 2-phospho-4--cytidine5-diphospho-2-C-methyl-D-erythritol | cytosol | 2.7.1.148 | IKGMED_06150 | -
2-Phospho-4-(cytidine 5'-diphospho)-2-C-methyl-D-erythritol CMP-lyase (cyclizing) | 2-phospho-4--cytidine5-diphospho-2-C-methyl-D-erythritol <-> CMP + 2-C-methyl-D-erythritol2-4-cyclodiphosphate | cytosol | 4.6.1.12 | IKGMED_06420 | -
isopentenyl-diphosphate:NAD(P)+ oxidoreductase | NADPH + H+ + 1-Hydroxy-2-methyl-2-butenyl 4-diphosphate -> H2O + NADP + Isopentenyldiphosphate | cytosol | 1.17.1.2 | IKGMED_08460 or IKGMED_08460 | -